Rohdaten (AnjaNeumann/Gradoop): Tyrosine metabolism
Organism: an organism or community that the file does not name
3 reactions and 1 gene.

1. Dopamine:amet O-methyltransferase, EC 2.1.1.6
   S-Adenosyl-L-methionine + Dopamine -> S-Adenosyl-L-homocysteine + H+ + 3moxtyr c  (cytosol)
   Genes: None [Comt_AT1] or None [Comt_AT2]

2. S-Adenosyl-L-methionine:catechol O-methyltransferase, EC 2.1.1.6
   Nrpphr c + S-Adenosyl-L-methionine -> Normete L c + S-Adenosyl-L-homocysteine + H+  (cytosol)
   Genes: None [Comt_AT2] or None [Comt_AT1]

3. S-Adenosyl-L-methionine:catechol O-methyltransferase, EC 2.1.1.6
   S-Adenosyl-L-methionine + Adrnl c -> S-Adenosyl-L-homocysteine + H+ + Mepi c  (cytosol)
   Genes: None [Comtd1_AT1]